One subsystem of AGORA2 Enterococcus faecalis TX1341, a genome-scale metabolic model of Enterococcus faecalis TX1341, version 2.01: 4 reactions and 5 genes.

1. formimidoylglutamase, EC 3.5.3.8
   N-Formimidoyl-L-glutamate + H2O + H+ -> Formamide + L-glutamate  (cytosol)
   Genes: HMPREF9517_RS13605

2. Histidase, EC 4.3.1.3
   L-histidine -> Ammonium + Urocanate  (cytosol)
   Genes: WP_002382341.1

3. Imidazole Acetaldeyde Dehydrogenase, EC 1.2.1.3
   H2O + imidazole-4-acetaldehyde + NAD+ -> 2 H+ + imidazol-4-ylacetate + NADH  (cytosol)
   Genes: WP_002356250.1 or WP_002357511.1

4. N-Formyl-L-aspartate amidohydrolase
   H2O + N-Formyl-L-aspartate <-> L-aspartate + Formate  (cytosol)
   Genes: HMPREF9517_RS14590

Subsystem: Histidine metabolism